One subsystem of EMBL GEMs Butyrivibrio fibrisolvens DSM 3071, a genome-scale metabolic model of Butyrivibrio fibrisolvens DSM 3071: 9 reactions and 12 genes.
The model file names no subsystems; reactions are grouped by the subsystem or pathway that their identifiers have in BiGG, VMH, KEGG or MetaCyc, so a group may be only a fragment of its pathway.

- 1-(5-Phosphoribosyl)-5-[(5-phosphoribosylamino)methylideneamino]imidazole-4-carboxamide ⇌ 5-[(5-phospho-1-deoxyribulos-1-ylamino)methylideneamino]-1-(5-phosphoribosyl)imidazole-4-carboxamide in the cytosol. 1-(5-phosphoribosyl)-5-[(5-phosphoribosylamino)methylideneamino)imidazole-4-carboxamide isomerase (EC 5.3.1.16), encoded by hisA.
- L-Glutamine + 5-[(5-phospho-1-deoxyribulos-1-ylamino)methylideneamino]-1-(5-phosphoribosyl)imidazole-4-carboxamide → 5-Amino-1-(5-Phospho-D-ribosyl)imidazole-4-carboxamide + D-erythro-1-(Imidazol-4-yl)glycerol 3-phosphate + L-Glutamate + H+ in the cytosol. Imidazole-glycerol-3-phosphate synthase (EC 4.1.3.-), encoded by hisF or (hisH and hisF).
- D-erythro-1-(Imidazol-4-yl)glycerol 3-phosphate → H2O + 3-(Imidazol-4-yl)-2-oxopropyl phosphate in the cytosol. Imidazoleglycerol-phosphate dehydratase (EC 4.2.1.19), encoded by hisB.
- L-Glutamate + 3-(Imidazol-4-yl)-2-oxopropyl phosphate → 2-Oxoglutarate + L-Histidinol phosphate in the cytosol. Histidinol-phosphate transaminase (EC 2.6.1.9), encoded by hisC or hisC.
- H2O + L-Histidinol phosphate → L-Histidinol + Phosphate in the cytosol. Histidinol-phosphatase (EC 3.1.3.15), encoded by hisB or WAA20_RS13415.
- H2O + L-Histidinol + 2 Nicotinamide adenine dinucleotide → 3 H+ + L-Histidine + 2 Nicotinamide adenine dinucleotide - reduced in the cytosol. Histidinol dehydrogenase (EC 1.1.1.23), encoded by hisD.
- ATP + Alpha-D-Ribose 5-phosphate ⇌ AMP + H+ + 5-Phospho-alpha-D-ribose 1-diphosphate in the cytosol. Phosphoribosylpyrophosphate synthetase (EC 2.7.6.1), encoded by WAA20_RS08240 or WAA20_RS18240 or WAA20_RS04640.
- ATP + 5-Phospho-alpha-D-ribose 1-diphosphate → Diphosphate + 1-(5-Phosphoribosyl)-ATP in the cytosol. ATP phosphoribosyltransferase (EC 2.4.2.17), encoded by hisG.
- H2O + 1-(5-Phosphoribosyl)-ATP → H+ + Diphosphate + 1-(5-Phosphoribosyl)-AMP in the cytosol. Phosphoribosyl-ATP pyrophosphatase (EC 3.6.1.31), encoded by hisIE.

Subsystem: Histidine metabolism